Sulfur cycle - Terriglobus saanensis
KEGG pathway tsa01320
Organism: Terriglobus saanensis (Prokaryotes > Bacteria > Acidobacteriota > Terriglobus)
The steps and any description are KEGG's general ones. This genome's genes are matched to them by orthology.
Class: Pathway map

Sulfur is one of the six most common chemical elements CHNOPS that constitute living organisms. This map shows a biogeochemical cycle of sulfur compounds and how different microorganisms are responsible for chemical transformations under different environments including atmospheric, hydrospheric and lithospheric environments. Details of chemical reactions and responsible enzymes are shown in map00920 for Sulfur metabolism. Here chemical transformations are represented by KEGG modules, including sulfur reduction from elemental sulfur to hydrogen sulfide by sulfur-reducing bacteria and archaea, sulfide oxidation from hydrogen sulfide to elemental sulfur by sulfur-oxidizing phototrophs, sulfur oxidataion from thiosulfate to sulfate by sulfur-oxidizing chemotrophs, dissimilatory sulfate reduction by sulfate-reducing bacteria and archaea, and assimilatory sulfate reduction by both prokaryotes and eukaryotes excluding animals.

Assimilatory sulfate reduction, sulfate => H2S (module M00176, partly present)
1) Sulfate => Adenylyl sulfate. ATP + Sulfate <=> Diphosphate + Adenylyl sulfate (R00529, EC 2.7.7.4). Catalysed by sulfate adenylyltransferase subunit 1: AciPR4_3639; sulfate adenylyltransferase subunit 2: AciPR4_3638.
2) Adenylyl sulfate => 3'-Phosphoadenylyl sulfate. Reaction R00509. No gene is listed for this step.
3) 3'-Phosphoadenylyl sulfate => Sulfite. Thioredoxin + 3'-Phosphoadenylyl sulfate <=> Thioredoxin disulfide + Sulfite + Adenosine 3',5'-bisphosphate (R02021, EC 1.8.4.8). Catalysed by phosphoadenosine phosphosulfate reductase: AciPR4_3640.
4) Sulfite => Hydrogen sulfide. Hydrogen sulfide + 3 NADP+ + 3 H2O <=> Sulfite + 3 NADPH + 3 H+ (R00858, EC 1.8.1.2). Catalysed by sulfite reductase (NADPH) flavoprotein alpha-component: AciPR4_1124. Alternatively: Hydrogen sulfide + 6 Oxidized ferredoxin + 3 H2O <=> Sulfite + 6 Reduced ferredoxin + 6 H+ (R00859, EC 1.8.7.1). Catalysed by sulfite reductase (ferredoxin): AciPR4_1676.

Further reactions
  Hydrogen sulfide => L-Cysteine. O-Acetyl-L-serine + Hydrogen sulfide <=> L-Cysteine + Acetate (R00897, EC 2.5.1.47). Catalysed by cysteine synthase: AciPR4_0806, AciPR4_2270.
